UTI89 (AuReMe/MeneVal): factor 430 biosynthesis
Organism: an organism or community that the file does not name
3 reactions and 4 genes.

1. hypothetical protein
   S-adenosyl-L-methionine + uroporphyrinogen-III → H+ + S-adenosyl-L-homocysteine + precorrin-1  (cytosol)
   Genes: (UTI89_C3872) or (UTI89_C4362) or (UTI89_C3986) or (UTI89_C1988)

2. hypothetical protein
   S-adenosyl-L-methionine + precorrin-1 → S-adenosyl-L-homocysteine + precorrin-2  (cytosol)
   Genes: (UTI89_C3872) or (UTI89_C4362) or (UTI89_C3986) or (UTI89_C1988)

3. S-Adenosyl-L-methionine:uroporphyrin-III C-methyltransferase
   NAD+ + precorrin-2 → 2 H+ + sirohydrochlorin + NADH  (cytosol)
   Genes: UTI89_C3872

Genes: UTI89_C3872, UTI89_C4362, UTI89_C3986, UTI89_C1988